Glutamate metabolism in Bacillus cereus VDM034
Subsystem of AGORA2 Bacillus cereus VDM034, a genome-scale metabolic model of Bacillus cereus VDM034, version 2.01. It holds 16 reactions and 25 genes.

- 1-Pyrroline-5-carboxylate + 2 H2O + NAD+ => L-glutamate + H+ + NADH in the cytosol. 1-pyrroline-5-carboxylate dehydrogenase (EC 1.5.1.12), encoded by IKO_RS26855.
- ATP + L-glutamate + H+ <=> ADP + L-Glutamyl 1-phosphate in the cytosol. ATP:L-glutamate 1-phosphotransferase, encoded by IKO_RS21515 or WP_002016070.1.
- ATP + L-glutamate + Ammonium => ADP + L-glutamine + H+ + phosphate in the cytosol. Glutamine Synthetase (EC 6.3.1.2), encoded by 1053248.3.3034_18.peg.
- D-Glutamyl-peptide + L-glutamine <=> 5-L-Glutamyl-D-glutamyl-peptide + Ammonium in the cytosol. L-Glutamine:D-glutamyl-peptide 5-glutamyltransferase, encoded by WP_002066931.1 or IKO_RS15990.
- L-glutamine + H2O => L-glutamate + Ammonium in the cytosol. glutaminase (EC 1.4.1.13, 1.4.7.1, 3.5.1.2, 3.5.1.38, 4.3.3.6, 6.3.4.2, 6.3.5.2, 6.3.5.4, 6.3.5.5), encoded by 1053248.3.5678.peg.
- L-glutamate + H+ => 4-Aminobutanoate + CO2 in the cytosol. Glutamate Decarboxylase (EC 4.1.1.15), encoded by WP_002191380.1 or IKO_RS15985 or WP_002142966.1.
- 4-Aminobutanoate + 2-Oxoglutarate => L-glutamate + Succinic semialdehyde in the cytosol. 4-aminobutyrate transaminase (EC 2.6.1.19), encoded by IKO_RS08930 or IKO_RS26925.
- L-glutamate + H2O + NAD+ => 2-Oxoglutarate + H+ + NADH + Ammonium in the cytosol. glutamate dehydrogenase (NAD) (EC 1.4.1.4), encoded by 1053248.3.999_6.peg.
- 2-Oxoglutarate + D-alanine <=> D-Glutamate + Pyruvate in the cytosol. D-alanine transaminase (EC 2.6.1.21), encoded by (IKO_RS08155 or IKO_RS21995) or (WP_002189501.1 or WP_002191188.1).
- D-Glutamate <=> 5-Oxo-D-proline + H2O in the cytosol. D-Glutamate hydro-lyase (cyclizing), encoded by WP_002034155.1 or IKO_RS18345.
- D-Glutamate + H2O + O2 => 2-Oxoglutarate + Hydrogen peroxide + Ammonium in the cytosol. D-Glutamate(D-aspartate):oxygen oxidoreductase (deaminating), encoded by WP_002032609.1.
- L-glutamate + H2O + NADP+ <=> 2-Oxoglutarate + H+ + NADPH + Ammonium in the cytosol. glutamate dehydrogenase (NADP) (EC 1.4.1.4), encoded by 1053248.3.999_2.peg.
- 2 L-glutamate + NADP+ <=> 2-Oxoglutarate + L-glutamine + H+ + NADPH in the cytosol. L-Glutamate:NADP+ oxidoreductase (transaminating) (EC 1.4.1.13), encoded by (IKO_RS27615 or IKO_RS03640) and unknown gene.
- 2-Oxoglutarate + L-glutamine + H+ + NADH => 2 L-glutamate + NAD+ in the cytosol. glutamate synthase (NADH2) (EC 1.4.1.13), encoded by 1053248.3.5709_1.peg.
- D-Glutamate <=> L-glutamate in the cytosol. glutamate racemase (EC 5.1.1.3), encoded by 1053248.3.3839.peg.
- L-Glutamate 5-semialdehyde + H2O + NAD+ => L-glutamate + 2 H+ + NADH in the cytosol. 1-pyrroline-5-carboxylate dehydrogenase (EC 1.5.1.12), encoded by IKO_RS26855.

Genes: IKO_RS08930, IKO_RS26925, IKO_RS08155, IKO_RS21995, WP_002189501.1, WP_002191188.1, IKO_RS21515, WP_002016070.1, 1053248.3.3034_18.peg, WP_002191380.1, IKO_RS15985, WP_002142966.1, 1053248.3.999_6.peg, 1053248.3.999_2.peg, WP_002066931.1, IKO_RS15990, WP_002034155.1, IKO_RS18345, 1053248.3.5678.peg, WP_002032609.1, IKO_RS27615, IKO_RS03640, 1053248.3.3839.peg, 1053248.3.5709_1.peg, IKO_RS26855